output (mishakula-group/BioEMMA_article): heptadecane biosynthesis
Organism: an organism or community that the file does not name
4 reactions and 1 gene.

reaction | equation | compartment | EC | gene rule | PMID
rxn08014_c0: myristate-[acyl-carrier-protein] ligase | ATP + ACP + Myristic acid => PPi + H+ + AMP + Myristoyl-ACP | cytosol | 6.2.1.20 | GJPNBCKF_00890 | -
rxn08020_c0: laurate-[acyl-carrier-protein] ligase | ATP + ACP + ddca => PPi + H+ + AMP + Dodecanoyl-ACP | cytosol | 6.2.1.20 | GJPNBCKF_00890 | -
rxn08021_c0: acyl-[acyl-carrier-protein] synthetase  (n-C10:0) | ATP + ACP + Decanoate => PPi + H+ + AMP + Decanoyl-ACP | cytosol | 6.2.1.20 | GJPNBCKF_00890 | -
rxn08022_c0: acyl-[acyl-carrier-protein] synthetase  (n-C8:0) | ATP + ACP + octanoate => PPi + H+ + AMP + Octanoyl-ACP | cytosol | 6.2.1.20 | GJPNBCKF_00890 | -